A KEGG organism pathway
Organism: Salmonella enterica subsp. enterica serovar Gallinarum/pullorum RKS5078 (Prokaryotes > Bacteria > Enterobacteria > Salmonella)
Projected from a reference pathway through KEGG orthologs, so not all of it need apply to this organism.

## Genes
mraY (SPUL_0133): phospho-N-acetylmuramoyl-pentapeptide-transferase [K01000; EC 2.7.8.13]
dadX (SPUL_1618): Alanine racemase [K01775; EC 5.1.1.1]
alr (SPUL_4237): alanine racemase [K01775; EC 5.1.1.1]
ddlA (SPUL_2592): D-alanine:D-alanine ligase A [K01921; EC 6.3.2.4]
murF (SPUL_0132): UDP-N-acetylmuramoylalanyl-D-glutamyl-2,6-diami nopimelate--D-alan alanyl ligase [K01929; EC 6.3.2.10]
murG (SPUL_0136): UDP-N-acetylglucosamine:N-acetylmuramyl-(pentapeptide) pyrophosphoryl-undecaprenol N-acetylglucosamine transferase [K02563; EC 2.4.1.227]
pdgL (SPUL_1410): D-alanyl-D-alanine dipeptidase [K08641; EC 3.4.13.22]

This pathway is Vancomycin resistance - Salmonella enterica subsp. enterica serovar Gallinarum/pullorum RKS5078.
KEGG pathway sel01502
Class: Human Diseases > Drug resistance: antimicrobial
